SRR9206453.asm1 (Gibbons-Lab/2021_microbiome_course_data): PHAs Metabolism
Organism: an organism or community that the file does not name
70 reactions and 3 genes.
The model file names no subsystems; reactions are grouped by the subsystem or pathway that their identifiers have in BiGG, VMH, KEGG or MetaCyc, so a group may be only a fragment of its pathway.

- (R)-3-Hydroxyoctanoyl-[acyl-carrier protein] + CoA <=> Acyl carrier protein + (R)-Hydroxyoctanoyl-CoA in the cytosol. 3 Hydroxyacyl ACPCoA Transacylase, no gene assigned. MetaNetX MNXR94875.
- (R)-Hydroxyoctanoyl-CoA + H2O => 3 hydroxyoctanoic acid + CoA + H+ in the cytosol. R hydroxy acyl CoA thioesterase  C80, no gene assigned.
- 3 hydroxyoctanoic acid + ATP + CoA => (R)-Hydroxyoctanoyl-CoA + AMP + Diphosphate in the cytosol. R 3 Hydroxyacid Acyl CoA Synthetase  C80, encoded by k141_11_28 or k141_57_73.
- 3-Oxooctanoyl-CoA + H+ + NADPH <=> (R)-Hydroxyoctanoyl-CoA + NADP+ in the cytosol. 3R  3 Hydroxyacyl CoANADP oxidoreductase (EC 1.1.1.36), encoded by k141_36_172. MetaNetX MNXR104024.
- ATP + (R)-3-Hydroxybutanoate + CoA => (R)-3-Hydroxybutyryl-CoA + AMP + Diphosphate in the cytosol. R 3 Hydroxyacid Acyl CoA Synthetase  C40, encoded by k141_11_28 or k141_57_73.
- 3-Oxodecanoyl-CoA + H+ + NADPH <=> (R)-Hydroxydecanoyl-CoA + NADP+ in the cytosol. 3R  3 Hydroxyacyl CoANADP oxidoreductase (EC 1.1.1.36), encoded by k141_36_172. MetaNetX MNXR104020.
- (R)-Hydroxydecanoyl-CoA + H2O => 3 hydroxydecanoic acid + CoA + H+ in the cytosol. R hydroxy acyl CoA thioesterase  C100, no gene assigned.
- 3 hydroxydecanoic acid + ATP + CoA => (R)-Hydroxydecanoyl-CoA + AMP + Diphosphate in the cytosol. R 3 Hydroxyacid Acyl CoA Synthetase  C100, encoded by k141_11_28 or k141_57_73.
- 3-Oxododecanoyl-CoA + H+ + NADPH <=> (R)-3-Hydroxydodecanoyl-CoA + NADP+ in the cytosol. R  Hydroxyacyl CoANADP oxidoreductase, encoded by k141_36_172. Rhea 45848, 45849; MetaNetX MNXR104021.
- (R)-3-Hydroxydodecanoyl-CoA + H2O => 3 Hydroxydodecanoic acid + CoA + H+ in the cytosol. R hydroxy acyl CoA thioesterase  C120, no gene assigned.
- 3 Hydroxydodecanoic acid + ATP + CoA => (R)-3-Hydroxydodecanoyl-CoA + AMP + Diphosphate in the cytosol. R 3 Hydroxyacid Acyl CoA Synthetase  C120, encoded by k141_11_28 or k141_57_73.
- 3 oxo 5Z dodedecenyl CoA + H+ + NADPH <=> (R)-Hydroxydodecanoyl-5-en-CoA + NADP+ in the cytosol. R  Hydroxyacyl CoANADP oxidoreductase, encoded by k141_36_172.
- (R)-Hydroxydodecanoyl-5-en-CoA + H2O => 3 Hydroxydodecanoic 5 en acid + CoA + H+ in the cytosol. R hydroxy acyl CoA thioesterase  C121, no gene assigned.
- 3 Hydroxydodecanoic 5 en acid + ATP + CoA => (R)-Hydroxydodecanoyl-5-en-CoA + AMP + Diphosphate in the cytosol. R 3 Hydroxyacid Acyl CoA Synthetase  C121, encoded by k141_11_28 or k141_57_73.
- 3 oxo 6Z dodedecenyl CoA + H+ + NADPH <=> 3 hydroxy 6Z dodedecenyl CoA + NADP+ in the cytosol. R  Hydroxyacyl CoANADP oxidoreductase, encoded by k141_36_172.
- 3 hydroxy 6Z dodedecenyl CoA + H2O => 3 Hydroxydodecanoic 6 en acid + CoA + H+ in the cytosol. R hydroxy acyl CoA thioesterase  C121d6, no gene assigned.
- 3 Hydroxydodecanoic 6 en acid + ATP + CoA => 3 hydroxy 6Z dodedecenyl CoA + AMP + Diphosphate in the cytosol. R 3 Hydroxyacid Acyl CoA Synthetase  C121d6, encoded by k141_11_28 or k141_57_73.
- 3-Oxotetradecanoyl-CoA + H+ + NADPH <=> (R)-3-hydroxytetradecanoyl-coa + NADP+ in the cytosol. 3R  3 Hydroxyacyl CoANADP oxidoreductase (EC 1.1.1.36), encoded by k141_36_172. MetaNetX MNXR104022.
- (R)-3-hydroxytetradecanoyl-coa + H2O => 3 Hydroxytetradecanoic acid + CoA + H+ in the cytosol. R hydroxy acyl CoA thioesterase  C140, no gene assigned.
- 3 Hydroxytetradecanoic acid + ATP + CoA => (R)-3-hydroxytetradecanoyl-coa + AMP + Diphosphate in the cytosol. R 3 Hydroxyacid Acyl CoA Synthetase  C140, encoded by k141_11_28 or k141_57_73.
- 3 oxo 5Z tetradecenyl CoA + H+ + NADPH <=> 3 hydroxy 5Z tetradecenyl CoA + NADP+ in the cytosol. R  Hydroxyacyl CoANADP oxidoreductase, encoded by k141_36_172.
- 3 hydroxy 5Z tetradecenyl CoA + H2O => 3 hydroxy 5Z tetradecenic acid + CoA + H+ in the cytosol. R hydroxy acyl CoA thioesterase  C141, no gene assigned.
- 3 hydroxy 5Z tetradecenic acid + ATP + CoA => 3 hydroxy 5Z tetradecenyl CoA + AMP + Diphosphate in the cytosol. R 3 Hydroxyacid Acyl CoA Synthetase  C141, encoded by k141_11_28 or k141_57_73.
- 3 oxo 7Z tetradecenyl CoA + H+ + NADPH <=> (R)-3-hydroxy-cis-myristol-7-eoyl-CoA + NADP+ in the cytosol. R  Hydroxyacyl CoANADP oxidoreductase, encoded by k141_36_172.
- (R)-3-hydroxy-cis-myristol-7-eoyl-CoA + H2O => 3 hydroxy cis myristol 7 en + CoA + H+ in the cytosol. R hydroxy acyl CoA thioesterase  C141, no gene assigned.
- 3 hydroxy cis myristol 7 en + ATP + CoA => (R)-3-hydroxy-cis-myristol-7-eoyl-CoA + AMP + Diphosphate in the cytosol. R 3 Hydroxyacid Acyl CoA Synthetase  C141, encoded by k141_11_28 or k141_57_73.
- 3 oxo 5Z 8Z tetradec dienyl CoA + H+ + NADPH <=> 3 hydroxy 5Z 8Z tetradecedienyl CoA + NADP+ in the cytosol. R  Hydroxyacyl CoANADP oxidoreductase, encoded by k141_36_172.
- 3 hydroxy 5Z 8Z tetradecedienyl CoA + H2O => 3 hydroxy 5Z 8Z tetradecedienic acid + CoA + H+ in the cytosol. R hydroxy acyl CoA thioesterase  C142, no gene assigned.
- 3 hydroxy 5Z 8Z tetradecedienic acid + ATP + CoA => 3 hydroxy 5Z 8Z tetradecedienyl CoA + AMP + Diphosphate in the cytosol. R 3 Hydroxyacid Acyl CoA Synthetase  C142, encoded by k141_11_28 or k141_57_73.
- 3-Oxohexanoyl-CoA + H+ + NADPH <=> (R)-Hydroxyhexanoyl-CoA + NADP+ in the cytosol. 3R  3 Hydroxyacyl CoANADP oxidoreductase (EC 1.1.1.36), encoded by k141_36_172. MetaNetX MNXR104023.
- (R)-Hydroxyhexanoyl-CoA + H2O => 3 hydroxyhexanoic acid + CoA + H+ in the cytosol. R hydroxy acyl CoA thioesterase  C60, no gene assigned.
- 3 hydroxyhexanoic acid + ATP + CoA => (R)-Hydroxyhexanoyl-CoA + AMP + Diphosphate in the cytosol. R 3 Hydroxyacid Acyl CoA Synthetase  C60, encoded by k141_11_28 or k141_57_73.
- 3 oxoheptanoyl CoA + H+ + NADPH <=> 3 Hydroxyheptanoyl CoA + NADP+ in the cytosol. 3R  3 Hydroxyacyl CoANADP oxidoreductase, encoded by k141_36_172.
- 3 Hydroxyheptanoyl CoA + H2O => 3 hydroxyheptanoic acid + CoA + H+ in the cytosol. R hydroxy acyl CoA thioesterase  C70, no gene assigned.
- 3 hydroxyheptanoic acid + ATP + CoA => 3 Hydroxyheptanoyl CoA + AMP + Diphosphate in the cytosol. R 3 Hydroxyacid Acyl CoA Synthetase  C70, encoded by k141_11_28 or k141_57_73.
- 3 Oxononanoyl CoA + H+ + NADPH <=> 3 Hydroxynonanoyl CoA + NADP+ in the cytosol. 3R  3 Hydroxyacyl CoANADP oxidoreductase, encoded by k141_36_172.
- 3 Hydroxynonanoyl CoA + H2O => 3 hydroxynonanoic acid + CoA + H+ in the cytosol. R hydroxy acyl CoA thioesterase  C90, no gene assigned.
- 3 hydroxynonanoic acid + ATP + CoA => 3 Hydroxynonanoyl CoA + AMP + Diphosphate in the cytosol. R 3 Hydroxyacid Acyl CoA Synthetase  C90, encoded by k141_11_28 or k141_57_73.
- 3 Oxophenyldecanoyl CoA + H+ + NADPH <=> 3 Hydroxyphenyldecanoyl CoA + NADP+ in the cytosol. R  Hydroxyacyl CoANADP oxidoreductase, encoded by k141_36_172.
- 3 Hydroxyphenyldecanoyl CoA + H2O => 3 Hydroxy 10 phenyldecanoic acid + CoA + H+ in the cytosol. R hydroxy phenyl acyl CoA thioesterase  Phenyl C100, no gene assigned.
- 3 Hydroxy 10 phenyldecanoic acid + ATP + CoA => 3 Hydroxyphenyldecanoyl CoA + AMP + Diphosphate in the cytosol. R 3 Hydroxyacid Acyl CoA Synthetase  Phenyl C100, encoded by k141_57_73.
- 3 Oxophenylbutanoyl CoA + H+ + NADPH <=> 3 Hydroxyphenylbutanoyl CoA + NADP+ in the cytosol. R  Hydroxyacyl CoANADP oxidoreductase, encoded by k141_36_172.
- 3 Hydroxyphenylbutanoyl CoA + H2O => 3 Hydroxyphenylbutanoic acid + CoA + H+ in the cytosol. R hydroxy phenyl acyl CoA thioesterase  Phenyl C40, no gene assigned.
- 3 Hydroxyphenylbutanoic acid + ATP + CoA => 3 Hydroxyphenylbutanoyl CoA + AMP + Diphosphate in the cytosol. R 3 Hydroxyacid Acyl CoA Synthetase  Phenyl C40, encoded by k141_57_73.
- 3 Oxophenylpentanoyl CoA + H+ + NADPH <=> 3 Hydroxyphenylpentanoyl CoA + NADP+ in the cytosol. R  Hydroxyacyl CoANADP oxidoreductase, encoded by k141_36_172.
- 3 Hydroxyphenylpentanoyl CoA + H2O => 3 Hydroxy 5 phenylpentanoic acic + CoA + H+ in the cytosol. R hydroxy phenyl acyl CoA thioesterase  Phenyl C50, no gene assigned.
- 3 Hydroxy 5 phenylpentanoic acic + ATP + CoA => 3 Hydroxyphenylpentanoyl CoA + AMP + Diphosphate in the cytosol. R 3 Hydroxyacid Acyl CoA Synthetase  Phenyl C50, encoded by k141_57_73.
- 3 Oxophenylhexanoyl CoA + H+ + NADPH <=> 3 Hydroxyphenylhexanoyl CoA + NADP+ in the cytosol. R  Hydroxyacyl CoANADP oxidoreductase, encoded by k141_36_172.
- 3 Hydroxyphenylhexanoyl CoA + H2O => 3 Hydroxy 6 phenylhexanoic acid + CoA + H+ in the cytosol. R hydroxy phenyl acyl CoA thioesterase  Phenyl C60, no gene assigned.
- 3 Hydroxy 6 phenylhexanoic acid + ATP + CoA => 3 Hydroxyphenylhexanoyl CoA + AMP + Diphosphate in the cytosol. R 3 Hydroxyacid Acyl CoA Synthetase  Phenyl C60, encoded by k141_57_73.
- 3 Oxophenylheptanoyl CoA + H+ + NADPH <=> 3 Hydroxyphenylheptanoyl CoA + NADP+ in the cytosol. R  Hydroxyacyl CoANADP oxidoreductase, encoded by k141_36_172.
- 3 Hydroxyphenylheptanoyl CoA + H2O => 3 Hydroxy 7 phenylheptanoic acid + CoA + H+ in the cytosol. R hydroxy phenyl acyl CoA thioesterase  Phenyl C70, no gene assigned.
- 3 Hydroxy 7 phenylheptanoic acid + ATP + CoA => 3 Hydroxyphenylheptanoyl CoA + AMP + Diphosphate in the cytosol. R 3 Hydroxyacid Acyl CoA Synthetase  Phenyl C70, encoded by k141_57_73.
- 3 Oxophenyloctanoyl CoA + H+ + NADPH <=> 3 Hydroxyphenyloctanoyl CoA + NADP+ in the cytosol. R  Hydroxyacyl CoANADP oxidoreductase, encoded by k141_36_172.
- 3 Hydroxyphenyloctanoyl CoA + H2O => 3 Hydroxy 8 phenyloctanoic acid + CoA + H+ in the cytosol. R hydroxy phenyl acyl CoA thioesterase  Phenyl C80, no gene assigned.
- 3 Hydroxy 8 phenyloctanoic acid + ATP + CoA => 3 Hydroxyphenyloctanoyl CoA + AMP + Diphosphate in the cytosol. R 3 Hydroxyacid Acyl CoA Synthetase  Phenyl C80, encoded by k141_57_73.
- 3 Oxophenylnonanoyl CoA + H+ + NADPH <=> 3 Hydroxyphenylnonanoyl CoA + NADP+ in the cytosol. R  Hydroxyacyl CoANADP oxidoreductase, encoded by k141_36_172.
- 3 Hydroxyphenylnonanoyl CoA + H2O => 3 Hydroxy 9 phenylnonanoic acid + CoA + H+ in the cytosol. R hydroxy phenyl acyl CoA thioesterase  Phenyl C90, no gene assigned.
- 3 Hydroxy 9 phenylnonanoic acid + ATP + CoA => 3 Hydroxyphenylnonanoyl CoA + AMP + Diphosphate in the cytosol. R 3 Hydroxyacid Acyl CoA Synthetase  Phenyl C90, encoded by k141_57_73.
- 3 Oxo 6 acetylthiohexanoyl CoA + H+ + NADPH <=> 3 Hydroxy 6 acetylthiohexanoyl CoA + NADP+ in the cytosol. R  Hydroxyacyl CoANADP oxidoreductase, encoded by k141_36_172.
- 3 Hydroxy 6 acetylthiohexanoyl CoA + H2O => 3 Hydroxy 6acetylthiohexanoic acid + CoA + H+ in the cytosol. R hydroxy acetylthio acyl CoA thioesterase  Acetylthio C60, no gene assigned.
- 3 Hydroxy 6acetylthiohexanoic acid + ATP + CoA => 3 Hydroxy 6 acetylthiohexanoyl CoA + AMP + Diphosphate in the cytosol. R 3 Hydroxyacid Acyl CoA Synthetase  Acetylthio C60, encoded by k141_57_73.
- 3 Hydroxy 4Z decenic acid + ATP + CoA => 3 Hydroxy 4Z decenoyl CoA + AMP + Diphosphate in the cytosol. R 3 Hydroxyacid Acyl CoA Synthetase  C101, encoded by k141_11_28 or k141_57_73.
- 3 Hydroxy 4Z decenoyl CoA + H2O => 3 Hydroxy 4Z decenic acid + CoA + H+ in the cytosol. R hydroxy phenyl acyl CoA thioesterase  C101, no gene assigned.
- 3 Hydroxyhexadecanoic acid + ATP + CoA => 3 Hydroxyhexadecanoyl CoA + AMP + Diphosphate in the cytosol. R 3 Hydroxyacid Acyl CoA Synthetase  C160, encoded by k141_11_28 or k141_57_73.
- 3 Hydroxyhexadecanoyl CoA + H2O => 3 Hydroxyhexadecanoic acid + CoA + H+ in the cytosol. R hydroxy acyl CoA thioesterase  C160, no gene assigned.
- 3 Hydroxypentanoic acid + ATP + CoA => 3 Hydroxpypentoyl CoA + AMP + Diphosphate in the cytosol. R 3 Hydroxyacid Acyl CoA Synthetase  C50, encoded by k141_11_28 or k141_57_73.
- 3 Hydroxpypentoyl CoA + H2O => 3 Hydroxypentanoic acid + CoA + H+ in the cytosol. R hydroxy acyl CoA thioesterase  C50, no gene assigned.
- 3 Hydroxy 4 acetylthiobutanoic acid + ATP + CoA => 3 Hydroxy 4 acetylthiobutanyl CoA + AMP + Diphosphate in the cytosol. R 3 Hydroxyacid Acyl CoA Synthetase  Acetylthio C40, encoded by k141_57_73.
- 3 Hydroxy 4 acetylthiobutanyl CoA + H2O => 3 Hydroxy 4 acetylthiobutanoic acid + CoA + H+ in the cytosol. R hydroxy acetylthio acyl CoA thioesterase  Acetylthio C40, no gene assigned.